Cell Envelope Biosynthesis in an organism or community that the file does not name
Subsystem of iNpar (maureencarey/paradigm), a genome-scale metabolic model of an organism or community that the file does not name. It holds 25 reactions.
The model file names no subsystems; reactions are grouped by the subsystem or pathway that their identifiers have in BiGG, VMH, KEGG or MetaCyc, so a group may be only a fragment of its pathway.

1. Acyl-[acyl-carrier-protein] synthetase  (n-C18:1) (AACPS5)
   Acyl carrier protein + ATP + Octadecenoate (n-C18:1) → AMP + Cis-octadec-11-enoyl-[acyl-carrier protein] (n-C18:1) + Diphosphate  (cytoplasm)

2. Acyl-[acyl-carrier-protein] synthetase  (n-C18:0) (AACPS6), EC 6.2.1.20
   Acyl carrier protein + ATP + Octadecanoate (n-C18:0) → AMP + Octadecanoyl-ACP (n-C18:0ACP) + Diphosphate  (cytoplasm)

3. Acyl-[acyl-carrier-protein] synthetase  (n-C8:0) (AACPS9), EC 6.2.1.
   Acyl carrier protein + ATP + Octanoate (n-C8:0) → AMP + Octanoyl-ACP (n-C8:0ACP) + Diphosphate  (cytoplasm)

4. Mannose-1-phosphate guanylyltransferase (GDP) (MAN1PT2), EC 2.7.7.22
   GDP + H+ + D-Mannose 1-phosphate → GDP-D-mannose + Phosphate  (cytoplasm)

5. Acyl-[acyl-carrier-protein] synthetase (n-C14:0) (AACPS1), EC 6.2.1.20
   Acyl carrier protein + ATP + Tetradecanoate (n-C14:0) → AMP + Myristoyl-ACP (n-C14:0ACP) + Diphosphate  (cytoplasm)

6. Acyl-[acyl-carrier-protein] synthetase  (n-C16:0) (AACPS3), EC 6.2.1.20
   Acyl carrier protein + ATP + Hexadecanoate (n-C16:0) → AMP + Palmitoyl-ACP (n-C16:0ACP) + Diphosphate  (cytoplasm)

7. Acyl-[acyl-carrier-protein] synthetase  (n-C16:1) (AACPS4)
   Acyl carrier protein + ATP + Hexadecenoate (n-C16:1) → AMP + Cis-hexadec-9-enoyl-[acyl-carrier protein] (n-C16:1) + Diphosphate  (cytoplasm)

8. Acyl-[acyl-carrier-protein] synthetase  (n-C12:0) (AACPS7), EC 6.2.1.
   Acyl carrier protein + ATP + Dodecanoate (n-C12:0) → AMP + Dodecanoyl-ACP (n-C12:0ACP) + Diphosphate  (cytoplasm)

9. UTP-glucose-1-phosphate uridylyltransferase (irreversible) (GALUi), EC 2.7.7.9, 2.7.7.64
   D-Glucose 1-phosphate + H+ + UTP → Diphosphate + UDPglucose  (cytoplasm)

10. Glucose-1-phosphate thymidylyltransferase (G1PTT), EC 2.7.7.24
   DTTP + D-Glucose 1-phosphate + H+ → DTDPglucose + Diphosphate  (cytoplasm)

11. Phosphoglucosamine mutase (PGAMT), EC 5.4.2.10
   D-Glucosamine 1-phosphate → D-Glucosamine 6-phosphate  (cytoplasm)

12. UDP-N-acetylglucosamine diphosphorylase (UAGDP), EC 2.7.7.23
   N-Acetyl-D-glucosamine 1-phosphate + H+ + UTP → Diphosphate + UDP-N-acetyl-D-glucosamine  (cytoplasm)

13. Acyl-[acyl-carrier-protein] synthetase  (n-C14:1) (AACPS2), EC 6.2.1.20
   Acyl carrier protein + ATP + Tetradecenoate (n-C14:1) → AMP + Diphosphate + Cis-tetradec-7-enoyl-[acyl-carrier protein] (n-C14:1)  (cytoplasm)

14. Acyl-[acyl-carrier-protein] synthetase  (n-C10:0) (AACPS8), EC 6.2.1.20
   Acyl carrier protein + ATP + Decanoate (n-C10:0) → AMP + Decanoyl-ACP (n-C10:0ACP) + Diphosphate  (cytoplasm)

15. Glutamine-fructose-6-phosphate transaminase (GF6PTA), EC 2.6.1.16
   D-Fructose 6-phosphate + L-Glutamine → D-Glucosamine 6-phosphate + L-Glutamate  (cytoplasm)

16. Fatty-acid-CoA ligase (dodecanoate transport via vectoral Co-A coupling) (FACOAL120t2ppc)
   ATP [cytoplasm] + Coenzyme A [cytoplasm] + Dodecanoate (n-C12:0) [extracellular] + H+ [extracellular] → AMP [cytoplasm] + Dodecanoyl-CoA (n-C12:0CoA) [cytoplasm] + H+ [cytoplasm] + Diphosphate [cytoplasm]

17. Fatty-acid-CoA ligase (octanoate transport via vectoral Co-A coupling) (FACOAL80t2ppc)
   ATP [cytoplasm] + Coenzyme A [cytoplasm] + H+ [extracellular] + Octanoate (n-C8:0) [extracellular] → AMP [cytoplasm] + H+ [cytoplasm] + Octanoyl-CoA (n-C8:0CoA) [cytoplasm] + Diphosphate [cytoplasm]

18. Fatty-acid-CoA ligase (tetradecanoate transport via vectoral Co-A coupling) (FACOAL140t2ppc)
   ATP [cytoplasm] + Coenzyme A [cytoplasm] + H+ [extracellular] + Tetradecanoate (n-C14:0) [extracellular] → AMP [cytoplasm] + H+ [cytoplasm] + Diphosphate [cytoplasm] + Tetradecanoyl-CoA (n-C14:0CoA) [cytoplasm]

19. Fatty-acid-CoA ligase (tetradecenoate transport via vectoral Co-A coupling) (FACOAL141t2ppc)
   ATP [cytoplasm] + Coenzyme A [cytoplasm] + H+ [extracellular] + Tetradecenoate (n-C14:1) [extracellular] → AMP [cytoplasm] + H+ [cytoplasm] + Diphosphate [cytoplasm] + Tetradecenoyl-CoA (n-C14:1CoA) [cytoplasm]

20. Fatty-acid-CoA ligase (hexadecanoate transport via vectoral Co-A coupling) (FACOAL160t2ppc)
   ATP [cytoplasm] + Coenzyme A [cytoplasm] + H+ [extracellular] + Hexadecanoate (n-C16:0) [extracellular] → AMP [cytoplasm] + H+ [cytoplasm] + Palmitoyl-CoA (n-C16:0CoA) [cytoplasm] + Diphosphate [cytoplasm]

21. Fatty-acid-CoA ligase (octadecenoate transport via vectoral Co-A coupling) (FACOAL181t2ppc)
   ATP [cytoplasm] + Coenzyme A [cytoplasm] + H+ [extracellular] + Octadecenoate (n-C18:1) [extracellular] → AMP [cytoplasm] + H+ [cytoplasm] + Octadecenoyl-CoA (n-C18:1CoA) [cytoplasm] + Diphosphate [cytoplasm]

22. Fatty-acid-CoA ligase (hexanoate transport via vectoral Co-A coupling) (FACOAL60t2ppc)
   ATP [cytoplasm] + Coenzyme A [cytoplasm] + H+ [extracellular] + Hexanoate (n-C6:0) [extracellular] → AMP [cytoplasm] + H+ [cytoplasm] + Hexanoyl-CoA (n-C6:0CoA) [cytoplasm] + Diphosphate [cytoplasm]

23. Fatty-acid-CoA ligase (decanoate transport via vectoral Co-A coupling) (FACOAL100t2ppc)
   ATP [cytoplasm] + Coenzyme A [cytoplasm] + Decanoate (n-C10:0) [extracellular] + H+ [extracellular] → AMP [cytoplasm] + Decanoyl-CoA (n-C10:0CoA) [cytoplasm] + H+ [cytoplasm] + Diphosphate [cytoplasm]

24. Fatty-acid-CoA ligase (hexadecenoate transport via vectoral Co-A coupling) (FACOAL161t2ppc)
   ATP [cytoplasm] + Coenzyme A [cytoplasm] + H+ [extracellular] + Hexadecenoate (n-C16:1) [extracellular] → AMP [cytoplasm] + H+ [cytoplasm] + Hexadecenoyl-CoA (n-C16:1CoA) [cytoplasm] + Diphosphate [cytoplasm]

25. Fatty-acid-CoA ligase (octadecanoate transport via vectoral Co-A coupling) (FACOAL180t2ppc)
   ATP [cytoplasm] + Coenzyme A [cytoplasm] + H+ [extracellular] + Octadecanoate (n-C18:0) [extracellular] → AMP [cytoplasm] + H+ [cytoplasm] + Diphosphate [cytoplasm] + Stearoyl-CoA (n-C18:0CoA) [cytoplasm]